Pathway: Biosynthesis of nucleotide sugars - Eggerthella lenta
KEGG pathway ele01250
Organism: Eggerthella lenta (Prokaryotes > Bacteria > Actinomycetota > Eggerthella)
The steps and any description are KEGG's general ones. This genome's genes are matched to them by orthology.
Class: Pathway map

UDP-MurNAc biosynthesis, Fru-6P => UDP-MurNAc (module M00995, complete in this genome):
1) D-Fructose 6-phosphate => D-Glucosamine 6-phosphate. L-Glutamine + D-Fructose 6-phosphate <=> L-Glutamate + D-Glucosamine 6-phosphate (R00768, EC 2.6.1.16). Catalysed by glutamine---fructose-6-phosphate transaminase (isomerizing): Elen_2210.
2) D-Glucosamine 6-phosphate => alpha-D-Glucosamine 1-phosphate. alpha-D-Glucosamine 1-phosphate <=> D-Glucosamine 6-phosphate (R02060, EC 5.4.2.10). Catalysed by phosphoglucosamine mutase: Elen_0717.
3) alpha-D-Glucosamine 1-phosphate => N-Acetyl-alpha-D-glucosamine 1-phosphate. Acetyl-CoA + alpha-D-Glucosamine 1-phosphate <=> CoA + N-Acetyl-alpha-D-glucosamine 1-phosphate (R05332, EC 2.3.1.157). Catalysed by bifunctional UDP-N-acetylglucosamine pyrophosphorylase / glucosamine-1-phosphate N-acetyltransferase: Elen_2772.
4) N-Acetyl-alpha-D-glucosamine 1-phosphate => UDP-N-acetyl-alpha-D-glucosamine. UTP + N-Acetyl-alpha-D-glucosamine 1-phosphate <=> Diphosphate + UDP-N-acetyl-alpha-D-glucosamine (R00416, EC 2.7.7.23). Catalysed by bifunctional UDP-N-acetylglucosamine pyrophosphorylase / glucosamine-1-phosphate N-acetyltransferase: Elen_2772.
5) UDP-N-acetyl-alpha-D-glucosamine => UDP-N-acetyl-3-(1-carboxyvinyl)-D-glucosamine. Phosphoenolpyruvate + UDP-N-acetyl-alpha-D-glucosamine <=> UDP-N-acetyl-3-(1-carboxyvinyl)-D-glucosamine + Orthophosphate (R00660, EC 2.5.1.7). Catalysed by UDP-N-acetylglucosamine 1-carboxyvinyltransferase: Elen_1105.
6) UDP-N-acetyl-3-(1-carboxyvinyl)-D-glucosamine => UDP-N-acetylmuramate. UDP-N-acetylmuramate + NAD+ <=> UDP-N-acetyl-3-(1-carboxyvinyl)-D-glucosamine + NADH + H+ (R03191, EC 1.3.1.98). Catalysed by UDP-N-acetylmuramate dehydrogenase: Elen_1438, Elen_2093. Alternatively: UDP-N-acetylmuramate + NADP+ <=> UDP-N-acetyl-3-(1-carboxyvinyl)-D-glucosamine + NADPH + H+ (R03192, EC 1.3.1.98). Catalysed by UDP-N-acetylmuramate dehydrogenase: Elen_1438, Elen_2093.

UDP-ManNAc3NAcA biosynthesis, UDP-GlcNAc => UDP-ManNAc3NAcA (module M01035, complete in this genome):
1) UDP-N-acetyl-alpha-D-glucosamine => UDP-N-acetyl-2-amino-2-deoxy-D-glucuronate. UDP-N-acetyl-alpha-D-glucosamine + 2 NAD+ + H2O <=> UDP-N-acetyl-2-amino-2-deoxy-D-glucuronate + 2 NADH + 2 H+ (R00421, EC 1.1.1.136). Catalysed by UDP-N-acetyl-D-glucosamine/UDP-N-acetyl-D-galactosamine dehydrogenase: Elen_1917; UDP-N-acetyl-D-glucosamine dehydrogenase: Elen_0636.
2) UDP-N-acetyl-2-amino-2-deoxy-D-glucuronate => UDP-2-acetamido-2-deoxy-alpha-D-ribo-hex-3-uluronate. UDP-N-acetyl-2-amino-2-deoxy-D-glucuronate + NAD+ <=> UDP-2-acetamido-2-deoxy-alpha-D-ribo-hex-3-uluronate + NADH + H+ (R10140, EC 1.1.1.335). Catalysed by UDP-N-acetyl-2-amino-2-deoxyglucuronate dehydrogenase: Elen_0638.
3) UDP-2-acetamido-2-deoxy-alpha-D-ribo-hex-3-uluronate => UDP-2-acetamido-3-amino-2,3-dideoxy-alpha-D-glucuronate. UDP-2-acetamido-2-deoxy-alpha-D-ribo-hex-3-uluronate + L-Glutamate <=> UDP-2-acetamido-3-amino-2,3-dideoxy-alpha-D-glucuronate + 2-Oxoglutarate (R10141, EC 2.6.1.98). Catalysed by UDP-2-acetamido-2-deoxy-ribo-hexuluronate aminotransferase: Elen_0642.
4) UDP-2-acetamido-3-amino-2,3-dideoxy-alpha-D-glucuronate => UDP-2,3-diacetamido-2,3-dideoxy-alpha-D-glucuronate. Acetyl-CoA + UDP-2-acetamido-3-amino-2,3-dideoxy-alpha-D-glucuronate <=> CoA + UDP-2,3-diacetamido-2,3-dideoxy-alpha-D-glucuronate (R10100, EC 2.3.1.201). Catalysed by UDP-2-acetamido-3-amino-2,3-dideoxy-glucuronate N-acetyltransferase: Elen_0641.
5) UDP-2,3-diacetamido-2,3-dideoxy-alpha-D-glucuronate <=> UDP-2,3-diacetamido-2,3-dideoxy-alpha-D-mannuronate (R09600, EC 5.1.3.23). Catalysed by UDP-GlcNAc3NAcA epimerase: Elen_0637.

dTDP-L-Rha biosynthesis, Glc-1P => dTDP-L-Rha (module M00793, complete in this genome):
1) D-Glucose 1-phosphate => dTDP-glucose. dTTP + D-Glucose 1-phosphate <=> Diphosphate + dTDP-glucose (R02328, EC 2.7.7.24). Catalysed by glucose-1-phosphate thymidylyltransferase: Elen_2049.
2) dTDP-glucose => dTDP-4-oxo-6-deoxy-D-glucose. dTDP-glucose <=> dTDP-4-oxo-6-deoxy-D-glucose + H2O (R06513, EC 4.2.1.46). Catalysed by dTDP-glucose 4,6-dehydratase: Elen_2044.
3) dTDP-4-oxo-6-deoxy-D-glucose <=> dTDP-4-dehydro-beta-L-rhamnose (R06514, EC 5.1.3.13). Catalysed by dTDP-4-dehydrorhamnose 3,5-epimerase: Elen_2043.
4) dTDP-4-dehydro-beta-L-rhamnose => dTDP-L-rhamnose. dTDP-L-rhamnose + NADP+ <=> dTDP-4-dehydro-beta-L-rhamnose + NADPH + H+ (R02777, EC 1.1.1.133). Catalysed by dTDP-4-dehydrorhamnose reductase: Elen_2048.

UDP-Gal biosynthesis, Gal => UDP-Gal (module M00554, complete in this genome):
1) alpha-D-Galactose => alpha-D-Galactose 1-phosphate. ATP + alpha-D-Galactose <=> ADP + alpha-D-Galactose 1-phosphate (R01092, EC 2.7.1.6). Catalysed by galactokinase: Elen_1201.
2) alpha-D-Galactose 1-phosphate => UDP-alpha-D-galactose. UDP-glucose + alpha-D-Galactose 1-phosphate <=> D-Glucose 1-phosphate + UDP-alpha-D-galactose (R00955, EC 2.7.7.12). Catalysed by UDPglucose--hexose-1-phosphate uridylyltransferase: Elen_1200.

UDP-Galf biosynthesis, UDP-Glc => UDP-Galf (module M01004, complete in this genome):
1) UDP-glucose <=> UDP-alpha-D-galactose (R00291, EC 5.1.3.2). Catalysed by UDP-glucose 4-epimerase: Elen_3079.
2) UDP-alpha-D-galactose <=> UDP-alpha-D-galactofuranose (R00505, EC 5.4.99.9). Catalysed by UDP-galactopyranose mutase: Elen_1727.

CMP-Pse5Ac7Ac biosynthesis, UDP-GlcNAc => CMP-Pse5Ac7Ac (module M01007, partly present):
1) UDP-N-acetyl-alpha-D-glucosamine => UDP-2-acetamido-2,6-dideoxy-beta-L-arabino-hexos-4-ulose. UDP-N-acetyl-alpha-D-glucosamine <=> UDP-2-acetamido-2,6-dideoxy-beta-L-arabino-hexos-4-ulose + H2O (R09697, EC 4.2.1.115). Catalysed by UDP-N-acetylglucosamine 4,6-dehydratase: Elen_2421.
2) UDP-2-acetamido-2,6-dideoxy-beta-L-arabino-hexos-4-ulose => UDP-4-amino-4,6-dideoxy-N-acetyl-beta-L-altrosamine. Reaction R09825. No gene is listed for this step.
3) UDP-4-amino-4,6-dideoxy-N-acetyl-beta-L-altrosamine => UDP-2,4-bis(acetamido)-2,4,6-trideoxy-beta-L-altropyranose. Reaction R09842. No gene is listed for this step.
4) UDP-2,4-bis(acetamido)-2,4,6-trideoxy-beta-L-altropyranose => 2,4-Bis(acetamido)-2,4,6-trideoxy-beta-L-altropyranose. Reaction R09834. No gene is listed for this step.
5) 2,4-Bis(acetamido)-2,4,6-trideoxy-beta-L-altropyranose => Pseudaminic acid. 2,4-Bis(acetamido)-2,4,6-trideoxy-beta-L-altropyranose + Phosphoenolpyruvate + H2O <=> Pseudaminic acid + Orthophosphate (R09841, EC 2.5.1.97). Catalysed by pseudaminic acid synthase: Elen_2425.
6) Pseudaminic acid => CMP-pseudaminic acid. Pseudaminic acid + CTP <=> CMP-pseudaminic acid + Diphosphate (R09843, EC 2.7.7.81). Catalysed by pseudaminic acid cytidylyltransferase: Elen_2424.

UDP-Glc biosynthesis, Glc => UDP-Glc (module M00549, partly present):
1) alpha-D-Glucose => alpha-D-Glucose 6-phosphate. ATP + alpha-D-Glucose <=> ADP + alpha-D-Glucose 6-phosphate (R01786, EC 2.7.1.2). Catalysed by glucokinase: Elen_2151.
2) alpha-D-Glucose 6-phosphate => D-Glucose 1-phosphate. Reaction R00959. No gene is listed for this step.
3) D-Glucose 1-phosphate => UDP-glucose. UTP + D-Glucose 1-phosphate <=> Diphosphate + UDP-glucose (R00289, EC 2.7.7.9). Catalysed by UTP--glucose-1-phosphate uridylyltransferase: Elen_2578.

Further reactions:
UDP-N-acetyl-D-galactosamine => UDP-N-acetyl-D-galactosaminuronic acid. UDP-N-acetyl-D-galactosamine + 2 NAD+ + H2O <=> UDP-N-acetyl-D-galactosaminuronic acid + 2 NADH + 2 H+ (R06894, EC 1.1.1.-). Catalysed by UDP-N-acetyl-D-glucosamine/UDP-N-acetyl-D-galactosamine dehydrogenase: Elen_1917.
UDP-2-acetamido-4-dehydro-2,6-dideoxyglucose => UDP-2-acetamido-4-amino-2,4,6-trideoxy-D-galactose. UDP-2-acetamido-4-dehydro-2,6-dideoxyglucose + L-Glutamate <=> UDP-2-acetamido-4-amino-2,4,6-trideoxy-D-galactose + 2-Oxoglutarate (R13442, EC 2.6.1.-). Catalysed by UDP-4-amino-4,6-dideoxy-N-acetyl-beta-L-altrosamine / UDP-2-acetamido-4-dehydro-2,6-dideoxyglucose transaminase: Elen_2022.
UDP-N-acetyl-alpha-D-glucosamine <=> UDP-N-acetyl-D-mannosamine (R00420, EC 5.1.3.14). Catalysed by UDP-N-acetylglucosamine 2-epimerase (non-hydrolysing): Elen_1601, Elen_2442.
alpha-D-Glucose 6-phosphate <=> D-Fructose 6-phosphate (R13199, EC 5.3.1.9). Catalysed by glucose-6-phosphate isomerase: Elen_0139.
UDP-L-arabinose <=> UDP-L-arabinofuranose (R09009, EC 5.4.99.9). Catalysed by UDP-galactopyranose mutase: Elen_1727.

Modules complete in this genome:
UDP-Gal biosynthesis, Gal => UDP-Gal (M00554)
dTDP-L-Rha biosynthesis, Glc-1P => dTDP-L-Rha (M00793)
UDP-GlcNAc biosynthesis, prokaryotes, Fru-6P => UDP-GlcNAc (M00909)
UDP-MurNAc biosynthesis, Fru-6P => UDP-MurNAc (M00995)
UDP-ManNAc3NAcA biosynthesis, UDP-GlcNAc => UDP-ManNAc3NAcA (M01035)
UDP-Galf biosynthesis, UDP-Glc => UDP-Galf (M01004)
